Pathway: Biosynthesis of secondary metabolites - Argiope bruennichi (wasp spider) (part 2 of 2)
KEGG pathway abru01110
Organism: Argiope bruennichi (wasp spider) (Eukaryotes > Animals > other Arthropods > Chelicerates)
Derived from the reference map by orthology, which does not show that the pathway is active here.

[Further reactions]
* Phosphatidylcholine <=> (9Z,12Z,15Z)-Octadecatrienoic acid. Phosphatidylcholine + H2O <=> 1-Acyl-sn-glycero-3-phosphocholine + (9Z,12Z,15Z)-Octadecatrienoic acid (R07859, EC 3.1.1.4). Catalysed by secretory phospholipase A2: 129957525, 129960889, 129963233, 129963234, 129963598, 129963626, 129966752, 129969297, 129971126, 129984238, 129991778; cytosolic phospholipase A2: 129964141; calcium-independent phospholipase A2: iPLA2-VIA (129975169).
* Phosphatidylethanolamine <=> 1,2-Diacyl-sn-glycerol. Phosphatidylethanolamine + H2O <=> 1,2-Diacyl-sn-glycerol + Ethanolamine phosphate (R02052, EC 3.1.4.62). Catalysed by sphingomyelin synthase / ceramide phosphoethanolamine synthase / phosphatidylethanolamine phospholipase C: 129987939; ceramide phosphoethanolamine synthase / phosphatidylethanolamine phospholipase C: SMSr (129963579).
* Phosphatidylethanolamine <=> 1,2-Diacyl-sn-glycerol. CDP-ethanolamine + 1,2-Diacyl-sn-glycerol <=> CMP + Phosphatidylethanolamine (R02057, EC 2.7.8.1). Catalysed by ethanolaminephosphotransferase: 129958560; choline/ethanolamine phosphotransferase: 129971362, 129971619, 129981054.
* Phosphatidylserine <=> Phosphatidylethanolamine. Phosphatidylethanolamine + L-Serine <=> Phosphatidylserine + Ethanolamine (R07376, EC 2.7.8.29). Catalysed by phosphatidylserine synthase 2: 129960528.
* ADP <=> ATP. ATP + NDP <=> ADP + Nucleoside triphosphate (R00331, EC 2.7.4.6). Catalysed by nucleoside-diphosphate kinase: 129958859, 129969584, awd (129984441), nmdyn-D7 (129988792).
* L-Ornithine <=> L-Glutamate 5-semialdehyde. L-Ornithine + 2-Oxoglutarate <=> L-Glutamate 5-semialdehyde + L-Glutamate (R00667, EC 2.6.1.13). Catalysed by ornithine--oxo-acid transaminase: Oat (129956487).
* L-Glutamate 5-semialdehyde <=> L-Glutamyl 5-phosphate. L-Glutamate 5-semialdehyde + Orthophosphate + NADP+ <=> L-Glutamyl 5-phosphate + NADPH + H+ (R03313, EC 1.2.1.41). Catalysed by delta-1-pyrroline-5-carboxylate synthetase: P5CS.
* L-Ornithine <=> Putrescine. L-Ornithine <=> Putrescine + CO2 (R00670, EC 4.1.1.17). Catalysed by ornithine decarboxylase: 129971294, 129971484, 129971485, 129972115, 129975212, 129975523, 129975524, 129976121.
* S-Adenosylmethioninamine + Putrescine <=> Spermidine. S-Adenosylmethioninamine + Putrescine <=> 5'-Methylthioadenosine + Spermidine (R01920, EC 2.5.1.16). Catalysed by spermidine synthase: 129957123, 129957172, 129957445, 129957660, 129988449.
* sn-Glycerol 3-phosphate <=> Glycerone phosphate. sn-Glycerol 3-phosphate + NAD+ <=> Glycerone phosphate + NADH + H+ (R00842, EC 1.1.1.8). Catalysed by glycerol-3-phosphate dehydrogenase (NAD+): Gpdh1 (129963982).
* sn-Glycerol 3-phosphate <=> Glycerone phosphate. sn-Glycerol 3-phosphate + FAD <=> Glycerone phosphate + FADH2 (R00848, EC 1.1.5.3). Catalysed by glycerol-3-phosphate dehydrogenase: Gpo1 (129960675).
* sn-Glycerol 3-phosphate <=> 1-Acyl-sn-glycerol 3-phosphate. sn-Glycerol 3-phosphate + Acyl-CoA <=> 1-Acyl-sn-glycerol 3-phosphate + CoA (R00851, EC 2.3.1.15). Catalysed by glycerol-3-phosphate O-acyltransferase 1/2: 129958292, 129972972; glycerol-3-phosphate O-acyltransferase 3/4: 129958552, 129965857.
* D-Ribulose 5-phosphate <=> D-Xylulose 5-phosphate (R01529, EC 5.1.3.1). Catalysed by ribulose-phosphate 3-epimerase: Rpe (129966831).
* 4-Hydroxy-3-polyprenylbenzoate <=> 3,4-Dihydroxy-5-polyprenylbenzoate. 4-Hydroxy-3-polyprenylbenzoate + 2 Reduced [2Fe-2S] ferredoxin + Oxygen + 2 H+ <=> 3,4-Dihydroxy-5-polyprenylbenzoate + 2 Oxidized [2Fe-2S] ferredoxin + H2O (R08770, EC 1.14.15.45). Catalysed by 4-hydroxy-3-polyprenylbenzoate 5-hydroxylase / 2-methoxy-6-polyprenylphenol 4-hydroxylase: Coq6 (129957684).
* 3,4-Dihydroxy-5-polyprenylbenzoate <=> 3-Methoxy-4-hydroxy-5-polyprenylbenzoate. 3,4-Dihydroxy-5-polyprenylbenzoate + S-Adenosyl-L-methionine <=> 3-Methoxy-4-hydroxy-5-polyprenylbenzoate + S-Adenosyl-L-homocysteine (R08771, EC 2.1.1.114). Catalysed by polyprenyldihydroxybenzoate methyltransferase / 3-demethylubiquinol 3-O-methyltransferase: 129956738.
* 3-Methoxy-4-hydroxy-5-polyprenylbenzoate <=> 2-Polyprenyl-6-methoxyphenol. 3-Methoxy-4-hydroxy-5-polyprenylbenzoate <=> 2-Polyprenyl-6-methoxyphenol + CO2 (R08772, EC 4.1.1.130). Catalysed by 4-hydroxy-3-methoxy-5-polyprenylbenzoate decarboxylase: Coq4 (129981901).
* 2-Polyprenyl-6-methoxyphenol <=> 2-Polyprenyl-6-methoxy-1,4-benzoquinone. 2-Polyprenyl-6-methoxyphenol + Oxygen <=> 2-Polyprenyl-6-methoxy-1,4-benzoquinone + H2O (R08773, EC 1.14.13.-). Catalysed by 4-hydroxy-3-polyprenylbenzoate 5-hydroxylase / 2-methoxy-6-polyprenylphenol 4-hydroxylase: Coq6.
* 2-Polyprenyl-6-methoxy-1,4-benzoquinone <=> 2-Polyprenyl-3-methyl-6-methoxy-1,4-benzoquinone. 2-Polyprenyl-6-methoxy-1,4-benzoquinone + S-Adenosyl-L-methionine <=> 2-Polyprenyl-3-methyl-6-methoxy-1,4-benzoquinone + S-Adenosyl-L-homocysteine (R08774). Catalysed by 2-methoxy-6-polyprenyl-1,4-benzoquinol methylase: 129983859.
* 2-Polyprenyl-3-methyl-6-methoxy-1,4-benzoquinone <=> 2-Polyprenyl-3-methyl-5-hydroxy-6-methoxy-1,4-benzoquinone. 2-Polyprenyl-3-methyl-6-methoxy-1,4-benzoquinone + Reduced acceptor + Oxygen <=> 2-Polyprenyl-3-methyl-5-hydroxy-6-methoxy-1,4-benzoquinone + Acceptor + H2O (R08775, EC 1.14.13.-). Catalysed by 3-demethoxyubiquinol 3-hydroxylase: Coq7.
* 2-Polyprenyl-3-methyl-5-hydroxy-6-methoxy-1,4-benzoquinone <=> Ubiquinone. 2-Polyprenyl-3-methyl-5-hydroxy-6-methoxy-1,4-benzoquinone + S-Adenosyl-L-methionine <=> Ubiquinone + S-Adenosyl-L-homocysteine (R08781, EC 2.1.1.64). Catalysed by polyprenyldihydroxybenzoate methyltransferase / 3-demethylubiquinol 3-O-methyltransferase: 129956738.
* 2-Polyprenyl-3-methyl-6-methoxy-1,4-benzoquinone <=> 2-Polyprenyl-3-methyl-5-hydroxy-6-methoxy-1,4-benzoquinone. 2-Polyprenyl-3-methyl-6-methoxy-1,4-benzoquinone + NADH + Oxygen <=> 2-Polyprenyl-3-methyl-5-hydroxy-6-methoxy-1,4-benzoquinone + NAD+ + H2O (R13408, EC 1.14.13.253). Catalysed by 3-demethoxyubiquinone 3-hydroxylase (NADH): Coq7.
* D-Fructose 6-phosphate <=> D-Fructose 1,6-bisphosphate. ATP + D-Fructose 6-phosphate <=> ADP + D-Fructose 1,6-bisphosphate (R00756, EC 2.7.1.11). Catalysed by 6-phosphofructokinase 1: 129965387, 129968758.
* D-Fructose 1,6-bisphosphate <=> Glycerone phosphate + D-Glyceraldehyde 3-phosphate (R01068, EC 4.1.2.13). Catalysed by fructose-bisphosphate aldolase, class I: Ald1 (129975251).
* D-Glyceraldehyde 3-phosphate <=> Glycerone phosphate (R01015, EC 5.3.1.1). Catalysed by triosephosphate isomerase (TIM): Tpi (129983829).
* D-Glyceraldehyde 3-phosphate <=> 3-Phospho-D-glyceroyl phosphate. D-Glyceraldehyde 3-phosphate + Orthophosphate + NAD+ <=> 3-Phospho-D-glyceroyl phosphate + NADH + H+ (R01061, EC 1.2.1.12). Catalysed by glyceraldehyde 3-phosphate dehydrogenase (phosphorylating): 129964124.
* D-Glyceraldehyde 3-phosphate + D-Fructose 6-phosphate <=> D-Erythrose 4-phosphate + D-Xylulose 5-phosphate. D-Fructose 6-phosphate + D-Glyceraldehyde 3-phosphate <=> D-Erythrose 4-phosphate + D-Xylulose 5-phosphate (R01067, EC 2.2.1.1). Catalysed by transketolase: 129963891, 129965825.
* D-Glyceraldehyde 3-phosphate + Sedoheptulose 7-phosphate <=> D-Xylulose 5-phosphate + D-Ribose 5-phosphate. Sedoheptulose 7-phosphate + D-Glyceraldehyde 3-phosphate <=> D-Ribose 5-phosphate + D-Xylulose 5-phosphate (R01641, EC 2.2.1.1). Catalysed by transketolase: 129963891, 129965825.
* D-Ribose 5-phosphate <=> 5-Phospho-alpha-D-ribose 1-diphosphate. ATP + D-Ribose 5-phosphate <=> AMP + 5-Phospho-alpha-D-ribose 1-diphosphate (R01049, EC 2.7.6.1). Catalysed by ribose-phosphate pyrophosphokinase: 129962740, Prps (129983657).
* D-Ribose 5-phosphate <=> D-Ribulose 5-phosphate (R01056, EC 5.3.1.6). Catalysed by ribose 5-phosphate isomerase A: Rpi (129966982).
* D-Glyceraldehyde 3-phosphate + Sedoheptulose 7-phosphate <=> D-Erythrose 4-phosphate + D-Fructose 6-phosphate. Sedoheptulose 7-phosphate + D-Glyceraldehyde 3-phosphate <=> D-Erythrose 4-phosphate + D-Fructose 6-phosphate (R08575, EC 2.2.1.2). Catalysed by transaldolase: Taldo (129963872).
* D-Fructose 6-phosphate <=> D-Fructose 1,6-bisphosphate. D-Fructose 1,6-bisphosphate + H2O <=> D-Fructose 6-phosphate + Orthophosphate (R00762, EC 3.1.3.11). Catalysed by fructose-1,6-bisphosphatase I: fbp (129966839).
* 2-Oxoadipate <=> Glutaryl-CoA. 2-Oxoadipate + CoA + NAD+ <=> Glutaryl-CoA + CO2 + NADH + H+ (R01933, EC 1.2.1.-). Catalysed by dihydrolipoyl dehydrogenase: 129988086; 2-oxoglutarate dehydrogenase E2 component (dihydrolipoamide succinyltransferase): 129966643; 2-oxoadipate dehydrogenase E1 component: 129971221.
* Glutaryl-CoA <=> Crotonoyl-CoA. Glutaryl-CoA + Electron-transferring flavoprotein <=> Crotonoyl-CoA + Reduced electron-transferring flavoprotein + CO2 (R02488, EC 1.3.8.6). Catalysed by glutaryl-CoA dehydrogenase: 129983641.
* L-2-Aminoadipate 6-semialdehyde <=> N6-(L-1,3-Dicarboxypropyl)-L-lysine. N6-(L-1,3-Dicarboxypropyl)-L-lysine + NAD+ + H2O <=> L-Glutamate + L-2-Aminoadipate 6-semialdehyde + NADH + H+ (R02313, EC 1.5.1.9). Catalysed by alpha-aminoadipic semialdehyde synthase: LKRSDH (129981903).
* N6-(L-1,3-Dicarboxypropyl)-L-lysine <=> L-Lysine. N6-(L-1,3-Dicarboxypropyl)-L-lysine + NADP+ + H2O <=> L-Lysine + 2-Oxoglutarate + NADPH + H+ (R00716, EC 1.5.1.8). Catalysed by alpha-aminoadipic semialdehyde synthase: LKRSDH.
* L-2-Aminoadipate <=> L-2-Aminoadipate 6-semialdehyde. L-2-Aminoadipate 6-semialdehyde + NAD+ + H2O <=> L-2-Aminoadipate + NADH + H+ (R03102, EC 1.2.1.31). Catalysed by aldehyde dehydrogenase family 7 member A1: Aldh7A1.
* L-2-Aminoadipate <=> L-2-Aminoadipate 6-semialdehyde. L-2-Aminoadipate 6-semialdehyde + NADP+ + H2O <=> L-2-Aminoadipate + NADPH + H+ (R03103, EC 1.2.1.31). Catalysed by aldehyde dehydrogenase family 7 member A1: Aldh7A1.
* Cephalosporin C <=> (7R)-7-(5-Carboxy-5-oxopentanoyl)aminocephalosporinate. Cephalosporin C + H2O + Oxygen <=> (7R)-7-(5-Carboxy-5-oxopentanoyl)aminocephalosporinate + Ammonia + Hydrogen peroxide (R07400, EC 1.4.3.3). Catalysed by D-amino-acid oxidase: 129966145.
* S-Adenosyl-L-methionine <=> S-Adenosylmethioninamine. S-Adenosyl-L-methionine + H+ <=> S-Adenosylmethioninamine + CO2 (R00178, EC 4.1.1.50). Catalysed by S-adenosylmethionine decarboxylase: SamDC (129980570).
* L-Arginine <=> Urea + L-Ornithine. L-Arginine + H2O <=> L-Ornithine + Urea (R00551, EC 3.5.3.1). Catalysed by arginase: 129985165.
* L-Arginine <=> L-Citrulline. 2 L-Arginine + 4 Oxygen + 3 NADPH + 3 H+ <=> 2 Nitric oxide + 2 L-Citrulline + 3 NADP+ + 4 H2O (R00557, EC 1.14.13.39). Catalysed by nitric-oxide synthase, brain: Nos (129971381); nitric-oxide synthase, inducible: 129963901.
* Propanoyl-CoA <=> (S)-Methylmalonyl-CoA. ATP + Propanoyl-CoA + HCO3- <=> ADP + Orthophosphate + (S)-Methylmalonyl-CoA (R01859, EC 6.4.1.3). Catalysed by propionyl-CoA carboxylase alpha subunit: 129956911; propionyl-CoA carboxylase beta subunit: 129963690.
* Isocitrate <=> 2-Oxoglutarate. Isocitrate + NAD+ <=> 2-Oxoglutarate + CO2 + NADH + H+ (R00709, EC 1.1.1.41). Catalysed by isocitrate dehydrogenase (NAD+): 129965959, 129968988, Idh3a (129989056).
* Isocitrate <=> Oxalosuccinate. Isocitrate + NADP+ <=> Oxalosuccinate + NADPH + H+ (R01899, EC 1.1.1.42). Catalysed by isocitrate dehydrogenase: 129965537, Idh (129969995).
* Oxalosuccinate <=> 2-Oxoglutarate. Oxalosuccinate <=> 2-Oxoglutarate + CO2 (R00268, EC 1.1.1.42). Catalysed by isocitrate dehydrogenase: 129965537, Idh.
* (S)-Malate <=> Fumarate. (S)-Malate <=> Fumarate + H2O (R01082, EC 4.2.1.2). Catalysed by fumarate hydratase, class II: 129956964.
* D-Glucose 1-phosphate <=> alpha-D-Glucose 6-phosphate (R00959, EC 5.4.2.2). Catalysed by phosphoglucomutase: Pgm1 (129976146), 129980595; phosphoglucomutase / phosphopentomutase: Pgm2a (129958985).
* alpha-D-Glucose 6-phosphate <=> beta-D-Glucose 6-phosphate (R02739, EC 5.1.3.15, 5.3.1.9). Catalysed by glucose-6-phosphate 1-epimerase: 129983968; glucose-6-phosphate isomerase: Pgi (129987831).
* beta-D-Glucose 6-phosphate <=> D-Glucono-1,5-lactone 6-phosphate. beta-D-Glucose 6-phosphate + NADP+ <=> D-Glucono-1,5-lactone 6-phosphate + NADPH + H+ (R02736, EC 1.1.1.363, 1.1.1.49). Catalysed by glucose-6-phosphate 1-dehydrogenase: Zw (129960600).
* D-Glucono-1,5-lactone 6-phosphate <=> 6-Phospho-D-gluconate. D-Glucono-1,5-lactone 6-phosphate + H2O <=> 6-Phospho-D-gluconate (R02035, EC 3.1.1.31). Catalysed by 6-phosphogluconolactonase: 129981314.
* 6-Phospho-D-gluconate <=> D-Ribulose 5-phosphate. 6-Phospho-D-gluconate + NADP+ <=> D-Ribulose 5-phosphate + CO2 + NADPH + H+ (R01528, EC 1.1.1.44). Catalysed by 6-phosphogluconate dehydrogenase: Pgd (129987860).
* 6-Phospho-D-gluconate <=> D-Ribulose 5-phosphate. 6-Phospho-D-gluconate + NAD+ <=> D-Ribulose 5-phosphate + CO2 + NADH + H+ (R10221, EC 1.1.1.343). Catalysed by 6-phosphogluconate dehydrogenase: Pgd.
* beta-D-Glucose 6-phosphate <=> D-Glucono-1,5-lactone 6-phosphate. beta-D-Glucose 6-phosphate + NAD+ <=> D-Glucono-1,5-lactone 6-phosphate + NADH + H+ (R10907, EC 1.1.1.363). Catalysed by glucose-6-phosphate 1-dehydrogenase: Zw.
* alpha-D-Glucose 6-phosphate <=> beta-D-Fructose 6-phosphate (R02740, EC 5.3.1.9). Catalysed by glucose-6-phosphate isomerase: Pgi.
* alpha-D-Glucose 6-phosphate <=> D-Fructose 6-phosphate (R13199, EC 5.3.1.9). Catalysed by glucose-6-phosphate isomerase: Pgi.
* D-Glucose 1-phosphate <=> D-Glucose 6-phosphate (R08639, EC 5.4.2.2). Catalysed by phosphoglucomutase: Pgm1, 129980595.
* D-Glucose 6-phosphate <=> D-Glucose. ATP + D-Glucose <=> ADP + D-Glucose 6-phosphate (R00299, EC 2.7.1.1). Catalysed by hexokinase: 129956540, 129958214, 129958442, 129960460, 129962857.
* D-Glucono-1,5-lactone <=> D-Gluconic acid. D-Glucono-1,5-lactone + H2O <=> D-Gluconic acid (R01519, EC 3.1.1.17). Catalysed by gluconolactonase: 129975602.
* D-Glucose 6-phosphate <=> D-Glucose. D-Glucose 6-phosphate + H2O <=> D-Glucose + Orthophosphate (R00303, EC 3.1.3.9). Catalysed by glucose-6-phosphatase: 129958398, 129969562.
* D-Glucose 6-phosphate <=> D-Fructose 6-phosphate (R00771, EC 5.3.1.9). Catalysed by glucose-6-phosphate isomerase: Pgi.
* D-Glucose 6-phosphate <=> 1D-myo-Inositol 3-phosphate (R07324, EC 5.5.1.4). Catalysed by myo-inositol-1-phosphate synthase: Inos (129989203).
* 1D-myo-Inositol 3-phosphate <=> myo-Inositol. 1D-myo-Inositol 3-phosphate + H2O <=> myo-Inositol + Orthophosphate (R01187, EC 3.1.3.25). Catalysed by myo-inositol-1(or 4)-monophosphatase: 129965448.
* myo-Inositol <=> 2,4,6/3,5-Pentahydroxycyclohexanone. myo-Inositol + NAD+ <=> 2,4,6/3,5-Pentahydroxycyclohexanone + NADH + H+ (R01183, EC 1.1.1.18). Catalysed by myo-inositol 2-dehydrogenase / D-chiro-inositol 1-dehydrogenase: 129988263, 129988718.
* Starch <=> D-Glucose 1-phosphate. Starch + Orthophosphate <=> Amylose + D-Glucose 1-phosphate (R02111, EC 2.4.1.1). Catalysed by glycogen phosphorylase: 129958460, 129971764, 129984954; glycogen debranching enzyme: 129962628.
* Starch <=> Maltose + Dextrin. Starch <=> Dextrin + Maltose (R02112, EC 3.2.1.1). Catalysed by alpha-amylase: 129988412.
* Maltodextrin <=> Maltose. Maltodextrin + H2O <=> Maltose (R11262, EC 3.2.1.1). Catalysed by alpha-amylase: 129988412.
* Succinate <=> Succinyl-CoA. GTP + Succinate + CoA <=> GDP + Orthophosphate + Succinyl-CoA (R00432, EC 6.2.1.4). Catalysed by succinyl-CoA synthetase alpha subunit: 129960546, 129972651; succinyl-CoA synthetase beta subunit: ScsbetaA (129963637), ScsbetaG (129966569).
* Succinate <=> Succinyl-CoA. ITP + Succinate + CoA <=> IDP + Orthophosphate + Succinyl-CoA (R00727, EC 6.2.1.4). Catalysed by succinyl-CoA synthetase alpha subunit: 129960546, 129972651; succinyl-CoA synthetase beta subunit: ScsbetaA, ScsbetaG.
* Succinate <=> Fumarate. Quinone + Succinate <=> Hydroquinone + Fumarate (R02164, EC 1.3.5.1). Catalysed by succinate dehydrogenase (ubiquinone) flavoprotein subunit: SdhA (129965518); succinate dehydrogenase (ubiquinone) iron-sulfur subunit: SdhB (129981162); succinate dehydrogenase (ubiquinone) cytochrome b560 subunit: 129966208; succinate dehydrogenase (ubiquinone) membrane anchor subunit: SdhD (129968129).
* L-Threonine <=> Glycine. L-Threonine <=> Glycine + Acetaldehyde (R00751, EC 4.1.2.48). Catalysed by threonine aldolase: 129966435, 129966611.
* Fe-coproporphyrin III <=> Coproporphyrin III. Fe-coproporphyrin III + 2 H+ <=> Coproporphyrin III + Fe2+ (R11329, EC 4.99.1.9). Catalysed by protoporphyrin/coproporphyrin ferrochelatase: FeCH.
* Aminofructose 6-phosphate <=> Iminoerythrose 4-phosphate. Aminofructose 6-phosphate + D-Ribose 5-phosphate <=> Iminoerythrose 4-phosphate + Sedoheptulose 7-phosphate (R06590, EC 2.2.1.1). Catalysed by transketolase: 129963891, 129965825.
* AMP <=> ADP. ADP + H2O <=> AMP + Orthophosphate (R00122, EC 3.6.1.5). Catalysed by apyrase: 129958831, 129959049.
* AMP <=> ADP. ATP + AMP <=> 2 ADP (R00127, EC 2.7.4.3). Catalysed by adenylate kinase: Ak2 (129976236), Ak1 (129985188), 129987453; adenylate kinase: Ak6 (129957082).
* AMP <=> IMP. AMP + H2O <=> IMP + Ammonia (R00181, EC 3.5.4.6). Catalysed by AMP deaminase: 129954595, 129976014.
* IMP <=> 1-(5'-Phosphoribosyl)-5-formamido-4-imidazolecarboxamide. IMP + H2O <=> 1-(5'-Phosphoribosyl)-5-formamido-4-imidazolecarboxamide (R01127, EC 3.5.4.10). Catalysed by phosphoribosylaminoimidazolecarboxamide formyltransferase / IMP cyclohydrolase: 129956920.
* IMP <=> Xanthosine 5'-phosphate. IMP + NAD+ + H2O <=> Xanthosine 5'-phosphate + NADH + H+ (R01130, EC 1.1.1.205). Catalysed by IMP dehydrogenase: ras (129962697).
* Xanthosine 5'-phosphate <=> Xanthine. Xanthosine 5'-phosphate + Diphosphate <=> Xanthine + 5-Phospho-alpha-D-ribose 1-diphosphate (R02142, EC 2.4.2.8). Catalysed by hypoxanthine phosphoribosyltransferase: 129960230, 129980921.
* Xanthosine 5'-phosphate <=> Xanthosine. Xanthosine 5'-phosphate + H2O <=> Xanthosine + Orthophosphate (R02719, EC 3.1.3.5). Catalysed by 5'-nucleotidase: Nt5b (129960029), 129966466, 129971662; 5'-nucleotidase: 129976048.
* Xanthosine <=> Xanthine. Xanthosine + Orthophosphate <=> Xanthine + alpha-D-Ribose 1-phosphate (R02297, EC 2.4.2.1). Catalysed by purine-nucleoside phosphorylase: 129971368.
* AMP <=> ADP. Nucleoside triphosphate + AMP <=> NDP + ADP (R00333, EC 2.7.4.10). Catalysed by nucleoside-triphosphate--adenylate kinase: Ak3 (129960559).
* L-Asparagine <=> L-Aspartate. ATP + L-Aspartate + Ammonia <=> AMP + Diphosphate + L-Asparagine (R00483, EC 6.3.1.1). Catalysed by aspartate--ammonia ligase: 129988106, 129988108.
* L-Asparagine <=> L-Aspartate. L-Asparagine + H2O <=> L-Aspartate + Ammonia (R00485, EC 3.5.1.1). Catalysed by L-asparaginase / beta-aspartyl-peptidase: 129984650.
* Sulfate <=> Adenylyl sulfate. ATP + Sulfate <=> Diphosphate + Adenylyl sulfate (R00529, EC 2.7.7.4). Catalysed by 3'-phosphoadenosine 5'-phosphosulfate synthase: Papss (129975604).
* Ethanol <=> Acetaldehyde. Ethanol + NADP+ <=> Acetaldehyde + NADPH + H+ (R00746, EC 1.1.1.2). Catalysed by alcohol dehydrogenase (NADP+): 129975681.
* Ethanol <=> Acetaldehyde. Ethanol + NAD+ <=> Acetaldehyde + NADH + H+ (R00754, EC 1.1.1.1). Catalysed by S-(hydroxymethyl)glutathione dehydrogenase / alcohol dehydrogenase: 129960844, 129971791, 129972558, Fdh (129976493).
* 5-Phosphoribosylamine <=> 5-Phospho-alpha-D-ribose 1-diphosphate. 5-Phosphoribosylamine + Diphosphate + L-Glutamate <=> L-Glutamine + 5-Phospho-alpha-D-ribose 1-diphosphate + H2O (R01072, EC 2.4.2.14). Catalysed by amidophosphoribosyltransferase: 129962614.
* L-Leucine <=> 4-Methyl-2-oxopentanoate. L-Leucine + 2-Oxoglutarate <=> 4-Methyl-2-oxopentanoate + L-Glutamate (R01090, EC 2.6.1.42). Catalysed by branched-chain amino acid aminotransferase: Bcat, 129961585.
* Butanoyl-CoA <=> Crotonoyl-CoA. Butanoyl-CoA + FAD <=> FADH2 + Crotonoyl-CoA (R01175, EC 1.3.3.6, 1.3.8.1, 1.3.8.7). Catalysed by acyl-CoA oxidase: 129965728, 129965968, 129966161, ACOX1; butyryl-CoA dehydrogenase: 129963927, Arc42 (129968921); acyl-CoA dehydrogenase: Mcad (129972324).
* alpha-D-Glucose <=> beta-D-Glucose (R01602, EC 5.1.3.3). Catalysed by aldose 1-epimerase: 129980518.
* beta-D-Glucose <=> beta-D-Glucose 6-phosphate. ATP + beta-D-Glucose <=> ADP + beta-D-Glucose 6-phosphate (R01600, EC 2.7.1.1). Catalysed by hexokinase: 129956540, 129958214, 129958442, 129960460, 129962857.
* beta-D-Glucose <=> beta-D-Glucose 6-phosphate. beta-D-Glucose + ADP <=> beta-D-Glucose 6-phosphate + AMP (R09086, EC 2.7.1.147). Catalysed by ADP-dependent glucokinase: 129988341.
* alpha-D-Glucose <=> alpha-D-Glucose 6-phosphate. ATP + alpha-D-Glucose <=> ADP + alpha-D-Glucose 6-phosphate (R01786, EC 2.7.1.1). Catalysed by hexokinase: 129956540, 129958214, 129958442, 129960460, 129962857.
* (S)-3-Hydroxybutanoyl-CoA <=> Acetoacetyl-CoA. (S)-3-Hydroxybutanoyl-CoA + NAD+ <=> Acetoacetyl-CoA + NADH + H+ (R01975, EC 1.1.1.35). Catalysed by 3-hydroxyacyl-CoA dehydrogenase: 129972550.
* 2-Hexaprenyl-3-methyl-5-hydroxy-6-methoxy-1,4-benzoquinone <=> Ubiquinone-6. 2-Hexaprenyl-3-methyl-5-hydroxy-6-methoxy-1,4-benzoquinone + S-Adenosyl-L-methionine <=> Ubiquinone-6 + S-Adenosyl-L-homocysteine (R02175, EC 2.1.1.64). Catalysed by polyprenyldihydroxybenzoate methyltransferase / 3-demethylubiquinol 3-O-methyltransferase: 129956738.
* Bilirubin beta-diglucuronide <=> D-Urobilinogen. Bilirubin beta-diglucuronide + 2 H2O + 3 Reduced acceptor <=> D-Urobilinogen + 2 D-Glucuronate + 3 Acceptor (R04979, EC 3.2.1.31). Catalysed by beta-glucuronidase: 129960213.
* Bilirubin <=> Biliverdin. Bilirubin + NAD+ <=> Biliverdin + NADH + H+ (R02391, EC 1.3.1.24). Catalysed by biliverdin reductase / flavin reductase: 129957424.
* Bilirubin <=> Biliverdin. Bilirubin + NADP+ <=> Biliverdin + NADPH + H+ (R02393, EC 1.3.1.24). Catalysed by biliverdin reductase / flavin reductase: 129957424.
* Long-chain acyl-CoA <=> Long-chain alcohol. Long-chain acyl-CoA + 2 NADPH + 2 H+ <=> Long-chain alcohol + 2 NADP+ + CoA (R10104, EC 1.2.1.84). Catalysed by alcohol-forming fatty acyl-CoA reductase: 129959355, 129960177, 129960490, 129960664, 129960868, 129960920, 129972346, 129975067, 129975530, 129975663, 129976420, 129981445, 129981755, 129989259.
* (S)-3-Hydroxybutanoyl-CoA <=> Crotonoyl-CoA. (S)-3-Hydroxybutanoyl-CoA <=> Crotonoyl-CoA + H2O (R03026, EC 4.2.1.17). Catalysed by enoyl-CoA hydratase: 129962056; enoyl-CoA hydratase / long-chain 3-hydroxyacyl-CoA dehydrogenase: Mtpalpha (129981578).
* (S)-2-Methylbutanoyl-CoA <=> 2-Methylbut-2-enoyl-CoA. (S)-2-Methylbutanoyl-CoA + Acceptor <=> 2-Methylbut-2-enoyl-CoA + Reduced acceptor (R03172, EC 1.3.8.1, 1.3.8.7). Catalysed by butyryl-CoA dehydrogenase: 129963927, Arc42; acyl-CoA dehydrogenase: Mcad.
* Links (S)-2-Methylbutanoyl-CoA and CoA. (S)-2-Methylbutanoyl-CoA + Enzyme N6-(dihydrolipoyl)lysine <=> CoA + [Dihydrolipoyllysine-residue (2-methylpropanoyl)transferase] S-(2-methylbutanoyl)dihydrolipoyllysine (R03174, EC 2.3.1.168). Catalysed by 2-oxoisovalerate dehydrogenase E2 component (dihydrolipoyl transacylase): Dbct (129984621).
* 5-Phosphoribosylamine <=> 5'-Phosphoribosylglycinamide. ATP + 5-Phosphoribosylamine + Glycine <=> ADP + Orthophosphate + 5'-Phosphoribosylglycinamide (R04144, EC 6.3.4.13). Catalysed by phosphoribosylamine--glycine ligase / phosphoribosylglycinamide formyltransferase / phosphoribosylformylglycinamidine cyclo-ligase: Gart (129987946).
* 5'-Phosphoribosylglycinamide <=> 5'-Phosphoribosyl-N-formylglycinamide. 10-Formyltetrahydrofolate + 5'-Phosphoribosylglycinamide <=> Tetrahydrofolate + 5'-Phosphoribosyl-N-formylglycinamide (R04325, EC 2.1.2.2). Catalysed by phosphoribosylamine--glycine ligase / phosphoribosylglycinamide formyltransferase / phosphoribosylformylglycinamidine cyclo-ligase: Gart.
* 5'-Phosphoribosyl-N-formylglycinamide <=> 2-(Formamido)-N1-(5'-phosphoribosyl)acetamidine. ATP + 5'-Phosphoribosyl-N-formylglycinamide + L-Glutamine + H2O <=> ADP + Orthophosphate + 2-(Formamido)-N1-(5'-phosphoribosyl)acetamidine + L-Glutamate (R04463, EC 6.3.5.3). Catalysed by phosphoribosylformylglycinamidine synthase: Pfas (129958428).
* 2-(Formamido)-N1-(5'-phosphoribosyl)acetamidine <=> Aminoimidazole ribotide. ATP + 2-(Formamido)-N1-(5'-phosphoribosyl)acetamidine <=> ADP + Orthophosphate + Aminoimidazole ribotide (R04208, EC 6.3.3.1). Catalysed by phosphoribosylamine--glycine ligase / phosphoribosylglycinamide formyltransferase / phosphoribosylformylglycinamidine cyclo-ligase: Gart.
* 1-(5-Phospho-D-ribosyl)-5-amino-4-imidazolecarboxylate <=> Aminoimidazole ribotide. 1-(5-Phospho-D-ribosyl)-5-amino-4-imidazolecarboxylate <=> Aminoimidazole ribotide + CO2 (R04209, EC 4.1.1.21). Catalysed by phosphoribosylaminoimidazole carboxylase / phosphoribosylaminoimidazole-succinocarboxamide synthase: Paics (129962615).
* 1-(5-Phospho-D-ribosyl)-5-amino-4-imidazolecarboxylate <=> 1-(5'-Phosphoribosyl)-5-amino-4-(N-succinocarboxamide)-imidazole. ATP + 1-(5-Phospho-D-ribosyl)-5-amino-4-imidazolecarboxylate + L-Aspartate <=> ADP + Orthophosphate + 1-(5'-Phosphoribosyl)-5-amino-4-(N-succinocarboxamide)-imidazole (R04591, EC 6.3.2.6). Catalysed by phosphoribosylaminoimidazole carboxylase / phosphoribosylaminoimidazole-succinocarboxamide synthase: Paics.
* 1-(5'-Phosphoribosyl)-5-amino-4-(N-succinocarboxamide)-imidazole <=> 1-(5'-Phosphoribosyl)-5-amino-4-imidazolecarboxamide. 1-(5'-Phosphoribosyl)-5-amino-4-(N-succinocarboxamide)-imidazole <=> Fumarate + 1-(5'-Phosphoribosyl)-5-amino-4-imidazolecarboxamide (R04559, EC 4.3.2.2). Catalysed by adenylosuccinate lyase: Adsl (129969628).
* 1-(5'-Phosphoribosyl)-5-amino-4-imidazolecarboxamide <=> 1-(5'-Phosphoribosyl)-5-formamido-4-imidazolecarboxamide. 10-Formyltetrahydrofolate + 1-(5'-Phosphoribosyl)-5-amino-4-imidazolecarboxamide <=> Tetrahydrofolate + 1-(5'-Phosphoribosyl)-5-formamido-4-imidazolecarboxamide (R04560, EC 2.1.2.3). Catalysed by phosphoribosylaminoimidazolecarboxamide formyltransferase / IMP cyclohydrolase: 129956920.
* (2S,3S)-3-Hydroxy-2-methylbutanoyl-CoA <=> 2-Methylacetoacetyl-CoA. (2S,3S)-3-Hydroxy-2-methylbutanoyl-CoA + NAD+ <=> 2-Methylacetoacetyl-CoA + NADH + H+ (R04203, EC 1.1.1.178, 1.1.1.35). Catalysed by 3-hydroxyacyl-CoA dehydrogenase: 129972550; 3-hydroxyacyl-CoA dehydrogenase / 3-hydroxy-2-methylbutyryl-CoA dehydrogenase: 129963812, 129964069, 129964070.
* (2S,3S)-3-Hydroxy-2-methylbutanoyl-CoA <=> 2-Methylbut-2-enoyl-CoA. (2S,3S)-3-Hydroxy-2-methylbutanoyl-CoA <=> 2-Methylbut-2-enoyl-CoA + H2O (R04204, EC 4.2.1.17). Catalysed by enoyl-CoA hydratase: 129962056; enoyl-CoA hydratase / long-chain 3-hydroxyacyl-CoA dehydrogenase: Mtpalpha.
* alpha-D-Glucose <=> alpha-D-Glucose 6-phosphate. alpha-D-Glucose + ADP <=> alpha-D-Glucose 6-phosphate + AMP (R09085, EC 2.7.1.147). Catalysed by ADP-dependent glucokinase: 129988341.
* Very-long-chain (3R)-3-hydroxyacyl-CoA <=> Very-long-chain 3-oxoacyl-CoA. Very-long-chain (3R)-3-hydroxyacyl-CoA + NADP+ <=> Very-long-chain 3-oxoacyl-CoA + NADPH + H+ (R10826, EC 1.1.1.330). Catalysed by 17beta-estradiol 17-dehydrogenase / very-long-chain 3-oxoacyl-CoA reductase: 129962950, 129963300.
* Very-long-chain (3R)-3-hydroxyacyl-CoA <=> Very-long-chain trans-2,3-dehydroacyl-CoA. Very-long-chain (3R)-3-hydroxyacyl-CoA <=> Very-long-chain trans-2,3-dehydroacyl-CoA + H2O (R10827, EC 4.2.1.134). Catalysed by very-long-chain (3R)-3-hydroxyacyl-CoA dehydratase: Hacd1 (129975092), Hacd2 (129984550).
* Very-long-chain trans-2,3-dehydroacyl-CoA <=> Very-long-chain acyl-CoA. Very-long-chain acyl-CoA + NADP+ <=> Very-long-chain trans-2,3-dehydroacyl-CoA + NADPH + H+ (R10828, EC 1.3.1.93). Catalysed by very-long-chain enoyl-CoA reductase: Sc2 (129972767).
* UDP-glucose <=> D-Glucose 1-phosphate. UDP-glucose + H2O <=> UMP + D-Glucose 1-phosphate (R00287, EC 3.6.1.9). Catalysed by ectonucleotide pyrophosphatase/phosphodiesterase family member 1/3: 129963351, 129966482.
* UDP-glucose <=> D-Glucose 1-phosphate. UTP + D-Glucose 1-phosphate <=> Diphosphate + UDP-glucose (R00289, EC 2.7.7.9). Catalysed by UTP--glucose-1-phosphate uridylyltransferase: 129962230, 129965913, 129984401.
* UDP-glucose <=> Amylose. UDP-glucose + Amylose <=> UDP + Amylose (R00292, EC 2.4.1.11). Catalysed by glycogen synthase: GlyS (129985149).
* D-Fructose <=> D-Fructose 6-phosphate. ATP + D-Fructose <=> ADP + D-Fructose 6-phosphate (R00760, EC 2.7.1.1). Catalysed by hexokinase: 129956540, 129958214, 129958442, 129960460, 129962857.
* Sucrose <=> D-Fructose. Sucrose + H2O <=> D-Fructose + D-Glucose (R00801, EC 3.2.1.20, 3.2.1.26). Catalysed by alpha-glucosidase: 129962425, 129968848; beta-fructofuranosidase: 129956957; maltase-glucoamylase: 129957601, 129957645, 129971512; lysosomal alpha-glucosidase: 129983765, 129983835, 129984414, 129984475.
* (S)-3-Methyl-2-oxopentanoic acid + Enzyme N6-(lipoyl)lysine <=> [Dihydrolipoyllysine-residue (2-methylpropanoyl)transferase] S-(2-methylbutanoyl)dihydrolipoyllysine + CO2 (R04225, EC 1.2.4.4). Catalysed by 2-oxoisovalerate dehydrogenase E1 component subunit alpha: BckdhA (129976620); 2-oxoisovalerate dehydrogenase E1 component subunit beta: BckdhB (129984744).
* Enzyme N6-(dihydrolipoyl)lysine + NAD+ <=> Enzyme N6-(lipoyl)lysine + NADH + H+ (R07618, EC 1.8.1.4). Catalysed by dihydrolipoyl dehydrogenase: 129988086.

[Other genes on the map]
* 129960684: uncharacterized protein LOC129960684 [K13997]
* 129971816: putative inositol monophosphatase 3 [K15759; EC 3.1.3.7]
* 129972287: putative inositol monophosphatase 3 [K15759; EC 3.1.3.7]
* 129973052: putative inositol monophosphatase 3 [K15759; EC 3.1.3.7]

[Modules complete in this genome]
* C10-C20 isoprenoid biosynthesis, non-plant eukaryotes (M00367)
* C5 isoprenoid biosynthesis, mevalonate pathway (M00095)
* Heme biosynthesis, animals and fungi, glycine => heme (M00868)
